Pathway: Metabolic pathways - Pseudomonas izuensis (part 8 of 10)
KEGG pathway piz01100
Organism: Pseudomonas izuensis (Prokaryotes > Bacteria > other Gammaproteobacteria > Pseudomonas)
Genes are placed on KEGG's reference pathway by orthology. The organism may not use every step.

Further reactions:
Tetrahydrofolate <=> 10-Formyltetrahydrofolate. 10-Formyltetrahydrofolate + H2O <=> Formate + Tetrahydrofolate (R00944, EC 3.5.1.10). Catalysed by formyltetrahydrofolate deformylase: purU (LAB08_R48810), purU (LAB08_R56040).
Folinic acid <=> 5,10-Methenyltetrahydrofolate. ATP + Folinic acid + H+ <=> ADP + Orthophosphate + 5,10-Methenyltetrahydrofolate (R02301, EC 6.3.3.2). Catalysed by 5-formyltetrahydrofolate cyclo-ligase: LAB08_R58250.
Tetrahydrofolate <=> 10-Formyltetrahydrofolate. L-Methionyl-tRNA + 10-Formyltetrahydrofolate <=> Tetrahydrofolate + N-Formylmethionyl-tRNA (R03940, EC 2.1.2.9). Catalysed by methionyl-tRNA formyltransferase: fmt (LAB08_R00150).
Tetrahydrofolate <=> 5,10-Methenyltetrahydrofolate. 5'-Phosphoribosylglycinamide + 5,10-Methenyltetrahydrofolate + H2O <=> 5'-Phosphoribosyl-N-formylglycinamide + Tetrahydrofolate (R04326, EC 2.1.2.2). Catalysed by phosphoribosylglycinamide formyltransferase 1: purN.
Folate <=> Tetrahydrofolate. Tetrahydrofolate + 2 NADP+ <=> Folate + 2 NADPH + 2 H+ (R00940, EC 1.5.1.3). Catalysed by dihydrofolate reductase: LAB08_R57490.
Dihydrofolate <=> Folate. Dihydrofolate + NADP+ <=> Folate + NADPH + H+ (R02236, EC 1.5.1.3). Catalysed by dihydrofolate reductase: LAB08_R57490.
Thiosulfate <=> Sulfite. Thiosulfate + Cyanide ion <=> Sulfite + Thiocyanate (R01931, EC 2.8.1.1). Catalysed by thiosulfate/3-mercaptopyruvate sulfurtransferase: LAB08_R04660, LAB08_R57330; thiosulfate sulfurtransferase: glpE (LAB08_R55400).
P1,P4-Bis(5'-adenosyl)tetraphosphate <=> ADP. P1,P4-Bis(5'-adenosyl)tetraphosphate + H2O <=> 2 ADP (R00125, EC 3.6.1.41). Catalysed by bis(5'-nucleosyl)-tetraphosphatase (symmetrical): LAB08_R55390.
AMP <=> Adenine. AMP + H2O <=> Adenine + D-Ribose 5-phosphate (R00182, EC 3.2.2.4). Catalysed by AMP nucleosidase: amn (LAB08_R53480); pyrimidine/purine-5'-nucleotide nucleosidase: LAB08_R37650.
Adenosine <=> Adenine. Adenosine + Orthophosphate <=> Adenine + alpha-D-Ribose 1-phosphate (R01561, EC 2.4.2.1). Catalysed by purine-nucleoside/S-methyl-5'-thioadenosine phosphorylase / adenosine deaminase: pgeF; purine/pyrimidine-nucleoside phosphorylase: LAB08_R43000.
AMP <=> Adenine. AMP + Diphosphate <=> Adenine + 5-Phospho-alpha-D-ribose 1-diphosphate (R00190, EC 2.4.2.7). Catalysed by adenine phosphoribosyltransferase: LAB08_R16330.
ATP <=> AMP. ATP + H2O <=> AMP + Diphosphate (R00087, EC 3.6.1.9). Catalysed by nucleoside triphosphate diphosphatase: mazG.
ATP <=> 3',5'-Cyclic AMP. ATP <=> 3',5'-Cyclic AMP + Diphosphate (R00089, EC 4.6.1.1). Catalysed by adenylate cyclase, class 1: LAB08_R58630.
3',5'-Cyclic AMP <=> AMP. 3',5'-Cyclic AMP + H2O <=> AMP (R00191, EC 3.1.4.53). Catalysed by 3',5'-cyclic-AMP phosphodiesterase: cpdA (LAB08_R04560).
dATP <=> dADP. dATP + Pyruvate <=> dADP + Phosphoenolpyruvate (R01138, EC 2.7.1.40). Catalysed by pyruvate kinase: pyk.
dADP <=> dAMP. ATP + dAMP <=> ADP + dADP (R01547, EC 2.7.4.3). Catalysed by adenylate kinase: adk.
dAMP <=> Deoxyadenosine. dAMP + H2O <=> Deoxyadenosine + Orthophosphate (R02088, EC 3.1.3.5). Catalysed by 5'-nucleotidase: LAB08_R43550; 5'/3'-nucleotidase: surE, LAB08_R40860.
Methanesulfonic acid <=> Sulfite. Methanesulfonic acid + Reduced FMN + Oxygen <=> FMN + Sulfite + H2O + Formaldehyde (R10206, EC 1.14.14.34, 1.14.14.5). Catalysed by FMN reductase: msuE (LAB08_R42680), ssuE (LAB08_R58000); alkanesulfonate monooxygenase: ssuD (LAB08_R42690), ssuD (LAB08_R57980).
L-Methionine <=> L-Methionine S-oxide. L-Methionine + Thioredoxin disulfide + H2O <=> L-Methionine S-oxide + Thioredoxin (R02025, EC 1.8.4.14). Catalysed by L-methionine (R)-S-oxide reductase: LAB08_R43260.
Cob(I)yrinate a,c diamide <=> Adenosyl cobyrinate a,c diamide. Cob(I)yrinate a,c diamide + ATP <=> Adenosyl cobyrinate a,c diamide + Triphosphate (R05220, EC 2.5.1.17). Catalysed by cob(I)alamin adenosyltransferase: LAB08_R48690; cob(I)alamin adenosyltransferase: cobO.
1-(5'-Phosphoribosyl)-5-amino-4-imidazolecarboxamide <=> 5-Amino-4-imidazolecarboxyamide. 1-(5'-Phosphoribosyl)-5-amino-4-imidazolecarboxamide + Diphosphate <=> 5-Amino-4-imidazolecarboxyamide + 5-Phospho-alpha-D-ribose 1-diphosphate (R04378, EC 2.4.2.7). Catalysed by adenine phosphoribosyltransferase: LAB08_R16330.
Hypoxanthine <=> Adenine. Adenine + H2O <=> Hypoxanthine + Ammonia (R01244, EC 3.5.4.2). Catalysed by adenine deaminase: LAB08_R06320.
IMP <=> Hypoxanthine. IMP + Diphosphate <=> Hypoxanthine + 5-Phospho-alpha-D-ribose 1-diphosphate (R01132, EC 2.4.2.8). Catalysed by hypoxanthine phosphoribosyltransferase: LAB08_R51270.
Dimethylallyl diphosphate <=> tRNA containing 6-isopentenyladenosine. Dimethylallyl diphosphate + tRNA adenine <=> Diphosphate + tRNA containing 6-isopentenyladenosine (R01122, EC 2.5.1.75). Catalysed by tRNA dimethylallyltransferase: miaA (LAB08_R04780).
3-Methyl-2-oxobutanoic acid <=> L-Valine. L-Valine + Pyruvate <=> 3-Methyl-2-oxobutanoic acid + L-Alanine (R01215, EC 2.6.1.66). Catalysed by alanine-synthesizing transaminase: LAB08_R43320.
3-Methyl-2-oxobutanoic acid <=> L-Valine. L-Valine + H2O + NAD+ <=> 3-Methyl-2-oxobutanoic acid + Ammonia + NADH + H+ (R01434, EC 1.4.1.9). Catalysed by leucine dehydrogenase: LAB08_R08320.
3-Methyl-2-oxobutanoic acid <=> [Dihydrolipoyllysine-residue (2-methylpropanoyl)transferase] S-(2-methylpropanoyl)dihydrolipoyllysine. 3-Methyl-2-oxobutanoic acid + Enzyme N6-(lipoyl)lysine <=> [Dihydrolipoyllysine-residue (2-methylpropanoyl)transferase] S-(2-methylpropanoyl)dihydrolipoyllysine + CO2 (R01701, EC 1.2.4.4). Catalysed by 2-oxoisovalerate dehydrogenase E1 component subunit alpha: LAB08_R32640; 2-oxoisovalerate dehydrogenase E1 component subunit beta: LAB08_R32650.
2-Oxobutanoate <=> 2-(alpha-Hydroxypropyl)thiamine diphosphate. 2-Oxobutanoate + Thiamin diphosphate <=> 2-(alpha-Hydroxypropyl)thiamine diphosphate + CO2 (R10996, EC 1.2.4.4). Catalysed by 2-oxoisovalerate dehydrogenase E1 component subunit alpha: LAB08_R32640; 2-oxoisovalerate dehydrogenase E1 component subunit beta: LAB08_R32650.
2-(alpha-Hydroxypropyl)thiamine diphosphate <=> Enzyme N6-(S-propyldihydrolipoyl)lysine. 2-(alpha-Hydroxypropyl)thiamine diphosphate + Enzyme N6-(lipoyl)lysine <=> Enzyme N6-(S-propyldihydrolipoyl)lysine + Thiamin diphosphate (R10997, EC 1.2.4.4). Catalysed by 2-oxoisovalerate dehydrogenase E1 component subunit alpha: LAB08_R32640; 2-oxoisovalerate dehydrogenase E1 component subunit beta: LAB08_R32650.
(S)-3-Methyl-2-oxopentanoic acid <=> L-Isoleucine. L-Isoleucine + NAD+ + H2O <=> (S)-3-Methyl-2-oxopentanoic acid + Ammonia + NADH + H+ (R02196, EC 1.4.1.9). Catalysed by leucine dehydrogenase: LAB08_R08320.
(S)-3-Methyl-2-oxopentanoic acid <=> [Dihydrolipoyllysine-residue (2-methylpropanoyl)transferase] S-(2-methylbutanoyl)dihydrolipoyllysine. (S)-3-Methyl-2-oxopentanoic acid + Enzyme N6-(lipoyl)lysine <=> [Dihydrolipoyllysine-residue (2-methylpropanoyl)transferase] S-(2-methylbutanoyl)dihydrolipoyllysine + CO2 (R04225, EC 1.2.4.4). Catalysed by 2-oxoisovalerate dehydrogenase E1 component subunit alpha: LAB08_R32640; 2-oxoisovalerate dehydrogenase E1 component subunit beta: LAB08_R32650.
(S)-2-Methylbutanoyl-CoA <=> [Dihydrolipoyllysine-residue (2-methylpropanoyl)transferase] S-(2-methylbutanoyl)dihydrolipoyllysine. (S)-2-Methylbutanoyl-CoA + Enzyme N6-(dihydrolipoyl)lysine <=> CoA + [Dihydrolipoyllysine-residue (2-methylpropanoyl)transferase] S-(2-methylbutanoyl)dihydrolipoyllysine (R03174, EC 2.3.1.168). Catalysed by 2-oxoisovalerate dehydrogenase E2 component (dihydrolipoyl transacylase): LAB08_R32660.
D-Fructose <=> D-Fructose 6-phosphate. ATP + D-Fructose <=> ADP + D-Fructose 6-phosphate (R00760, EC 2.7.1.4). Catalysed by fructokinase: LAB08_R30380.
D-Fructose 1-phosphate <=> Glycerone phosphate. D-Fructose 1-phosphate <=> Glycerone phosphate + D-Glyceraldehyde (R02568, EC 4.1.2.13). Catalysed by fructose-bisphosphate aldolase, class II: fba.
D-Fructose 1-phosphate <=> D-Fructose 1,6-bisphosphate. ATP + D-Fructose 1-phosphate <=> ADP + D-Fructose 1,6-bisphosphate (R13203, EC 2.7.1.56). Catalysed by 1-phosphofructokinase: pfkB (LAB08_R07220).
D-Fructose <=> D-Fructose 1-phosphate. Protein N(pi)-phospho-L-histidine + D-Fructose <=> Protein histidine + D-Fructose 1-phosphate (R03232, EC 2.7.1.202). Catalysed by fructose PTS system EIIBC or EIIC component: LAB08_R07230.
alpha-D-Glucose <=> beta-D-Glucose (R01602, EC 5.1.3.3). Catalysed by aldose 1-epimerase: LAB08_R32390.
beta-D-Glucose <=> beta-D-Glucose 6-phosphate. ATP + beta-D-Glucose <=> ADP + beta-D-Glucose 6-phosphate (R01600, EC 2.7.1.2). Catalysed by glucokinase: LAB08_R48280.
CTP <=> CMP. CTP + H2O <=> CMP + Diphosphate (R00515, EC 3.6.1.9, 3.6.1.-). Catalysed by nucleoside triphosphate diphosphatase: mazG; nucleoside triphosphate pyrophosphatase: maf (LAB08_R07660).
CMP <=> Cytosine. CMP + H2O <=> Cytosine + D-Ribose 5-phosphate (R00510, EC 3.2.2.10). Catalysed by pyrimidine/purine-5'-nucleotide nucleosidase: LAB08_R37650.
CMP <=> Cytidine. CMP + H2O <=> Cytidine + Orthophosphate (R00511, EC 3.1.3.5). Catalysed by 5'-nucleotidase: LAB08_R43550; 5'/3'-nucleotidase: surE, LAB08_R40860.
Uracil <=> Cytosine. Cytosine + H2O <=> Uracil + Ammonia (R00974, EC 3.5.4.1). Catalysed by cytosine/creatinine deaminase: codA (LAB08_R41570).
Cytidine <=> Cytosine. Cytidine + Orthophosphate <=> Cytosine + alpha-D-Ribose 1-phosphate (R02296, EC 2.4.2.2). Catalysed by purine/pyrimidine-nucleoside phosphorylase: LAB08_R43000.
CDP <=> CMP. ATP + CMP <=> ADP + CDP (R00512, EC 2.7.4.25). Catalysed by CMP/dCMP kinase: cmk (LAB08_R14990).
dCTP <=> dUTP. dCTP + H2O <=> dUTP + Ammonia (R02325, EC 3.5.4.13). Catalysed by dCTP deaminase: LAB08_R11510.
dUDP <=> dUMP. ATP + dUMP <=> ADP + dUDP (R02098, EC 2.7.4.9). Catalysed by dTMP kinase: LAB08_R13830.
Cadaverine <=> 5-Aminopentanal. Cadaverine + H2O + Oxygen <=> 5-Aminopentanal + Ammonia + Hydrogen peroxide (R06740, EC 1.4.3.21). Catalysed by primary-amine oxidase: tynA (LAB08_R41640).
D-Serine <=> Pyruvate. D-Serine <=> Pyruvate + Ammonia (R00221, EC 4.3.1.18). Catalysed by D-serine dehydratase: LAB08_R25540.
L-Serine <=> Dehydroalanine. L-Serine <=> Dehydroalanine + H2O (R00590, EC 4.3.1.17). Catalysed by L-serine dehydratase: LAB08_R08360, LAB08_R48390, LAB08_R56330; L-serine/L-threonine ammonia-lyase: LAB08_R38160.
L-Serine <=> L-Cysteine. L-Serine + Hydrogen sulfide <=> L-Cysteine + H2O (R00891, EC 4.2.1.22). Catalysed by cystathionine beta-synthase: LAB08_R22430.
L-Serine <=> 5,10-Methylenetetrahydromethanopterin. L-Serine + 5,6,7,8-Tetrahydromethanopterin <=> 5,10-Methylenetetrahydromethanopterin + Glycine + H2O (R09099, EC 2.1.2.1). Catalysed by glycine hydroxymethyltransferase: LAB08_R38930, LAB08_R52870, LAB08_R56090.
D-Glycerate <=> 2-Hydroxy-3-oxopropanoate. D-Glycerate + NAD+ <=> 2-Hydroxy-3-oxopropanoate + NADH + H+ (R01745, EC 1.1.1.60). Catalysed by 2-hydroxy-3-oxopropionate reductase: LAB08_R45350.
D-Glycerate <=> 2-Hydroxy-3-oxopropanoate. D-Glycerate + NADP+ <=> 2-Hydroxy-3-oxopropanoate + NADPH + H+ (R01747, EC 1.1.1.60). Catalysed by 2-hydroxy-3-oxopropionate reductase: LAB08_R45350.
N-Acetyl-D-glucosamine <=> N-Acetyl-alpha-D-glucosamine 1-phosphate. N-Acetyl-D-glucosamine + ATP <=> N-Acetyl-alpha-D-glucosamine 1-phosphate + ADP (R08968, EC 2.7.1.162, 2.7.1.-). Catalysed by N-acetylmuramate 1-kinase: LAB08_R55330.
Chitobiose <=> N-Acetyl-D-glucosamine. Chitobiose + H2O <=> 2 N-Acetyl-D-glucosamine (R00022, EC 3.2.1.52). Catalysed by beta-N-acetylhexosaminidase: nagZ (LAB08_R16930).
Uroporphyrinogen I <=> Coproporphyrinogen I. Uroporphyrinogen I <=> Coproporphyrinogen I + 4 CO2 (R04972, EC 4.1.1.37). Catalysed by uroporphyrinogen decarboxylase: hemE.
Protoporphyrin <=> Magnesium protoporphyrin. ATP + Protoporphyrin + Magnesium cation + H2O <=> ADP + Orthophosphate + Magnesium protoporphyrin + 2 H+ (R03877, EC 6.6.1.1). Catalysed by magnesium chelatase subunit I: LAB08_R24290.
Heme <=> Heme O. Heme + H2O + trans,trans-Farnesyl diphosphate <=> Heme O + Diphosphate (R07411, EC 2.5.1.141). Catalysed by heme o synthase: LAB08_R00670, LAB08_R08580.
Heme O <=> Heme A. Heme O + H2O + 2 Acceptor <=> Heme A + 2 Reduced acceptor (R07412, EC 1.17.99.9). Catalysed by heme a synthase: LAB08_R00680.
Hydroxyproline <=> L-1-Pyrroline-3-hydroxy-5-carboxylate. Hydroxyproline + NAD+ <=> L-1-Pyrroline-3-hydroxy-5-carboxylate + NADH + H+ (R03291, EC 1.5.1.2). Catalysed by pyrroline-5-carboxylate reductase: LAB08_R57110.
Hydroxyproline <=> L-1-Pyrroline-3-hydroxy-5-carboxylate. Hydroxyproline + NADP+ <=> L-1-Pyrroline-3-hydroxy-5-carboxylate + NADPH + H+ (R03293, EC 1.5.1.2). Catalysed by pyrroline-5-carboxylate reductase: LAB08_R57110.
L-Proline <=> D-Proline (R01255, EC 5.1.1.4). Catalysed by proline racemase: LAB08_R21880.
alpha-D-Ribose 1-phosphate <=> D-Ribose 5-phosphate (R01057, EC 5.4.2.2). Catalysed by phosphoglucomutase: LAB08_R30060; phosphomannomutase / phosphoglucomutase: LAB08_R15080, LAB08_R59070.
UMP <=> UTP. UTP + H2O <=> UMP + Diphosphate (R00662, EC 3.6.1.9, 3.6.1.-). Catalysed by nucleoside triphosphate diphosphatase: mazG; nucleoside triphosphate pyrophosphatase: maf; UTP pyrophosphatase: LAB08_R56500.
UMP <=> Uridine. UMP + H2O <=> Uridine + Orthophosphate (R00963, EC 3.1.3.5). Catalysed by 5'-nucleotidase: LAB08_R43550; 5'/3'-nucleotidase: surE, LAB08_R40860.
UMP <=> Uracil. UMP + Diphosphate <=> Uracil + 5-Phospho-alpha-D-ribose 1-diphosphate (R00966, EC 2.4.2.9). Catalysed by uracil phosphoribosyltransferase: upp (LAB08_R51280); pyrimidine operon attenuation protein / uracil phosphoribosyltransferase: pyrR (LAB08_R57040).
UMP <=> Uracil. UMP + H2O <=> Uracil + D-Ribose 5-phosphate (R12955, EC 3.2.2.10). Catalysed by pyrimidine/purine-5'-nucleotide nucleosidase: LAB08_R37650.
Riboflavin <=> FMN. FMN + H2O <=> Riboflavin + Orthophosphate (R00548, EC 3.1.3.102). Catalysed by FMN hydrolase / 5-amino-6-(5-phospho-D-ribitylamino)uracil phosphatase: LAB08_R58720.
Thiamin diphosphate <=> Thiamin monophosphate. Thiamin diphosphate + H2O <=> Thiamin monophosphate + Orthophosphate (R00615, EC 3.6.1.-). Catalysed by ribosome biogenesis GTPase / thiamine phosphate phosphatase: rsgA.
Thiamin diphosphate <=> Thiamin triphosphate. Thiamin diphosphate + ADP <=> Thiamin triphosphate + AMP (R11319, EC 2.7.4.3). Catalysed by adenylate kinase: adk.
Inositol 1-phosphate <=> myo-Inositol. Inositol 1-phosphate + H2O <=> myo-Inositol + Orthophosphate (R01185, EC 3.1.3.25). Catalysed by myo-inositol-1(or 4)-monophosphatase: LAB08_R09150.
Triacylated phosphatidyl-myo-inositol dimannoside <=> Triacylated phosphatidyl-myo-inositol trimannoside. GDP-D-mannose + Triacylated phosphatidyl-myo-inositol dimannoside <=> GDP + Triacylated phosphatidyl-myo-inositol trimannoside (R11994, EC 2.4.1.-). Catalysed by alpha-1,6-mannosyltransferase: LAB08_R48770.
Menaquinone <=> Menaquinol. Menaquinone + H+ + NADH <=> Menaquinol + NAD+ (R02964, EC 1.6.5.2). Catalysed by NAD(P)H dehydrogenase (quinone): LAB08_R27970; NAD(P)H dehydrogenase (quinone): LAB08_R19400, wrbA (LAB08_R36000), wrbA (LAB08_R46880); NAD(P)H dehydrogenase (quinone): LAB08_R34000.
4-Hydroxybenzoate <=> 3,4-Dihydroxybenzoate. 4-Hydroxybenzoate + Oxygen + NADPH + H+ <=> 3,4-Dihydroxybenzoate + NADP+ + H2O (R01298, EC 1.14.13.2). Catalysed by p-hydroxybenzoate 3-monooxygenase: pobA (LAB08_R49300).
2-Polyprenyl-6-methoxyphenol <=> 2-Polyprenyl-6-methoxy-1,4-benzoquinone. 2-Polyprenyl-6-methoxyphenol + Oxygen <=> 2-Polyprenyl-6-methoxy-1,4-benzoquinone + H2O (R08773, EC 1.14.13.-). Catalysed by 2-octaprenyl-6-methoxyphenol hydroxylase: ubiH.
2-Polyprenyl-6-methoxy-1,4-benzoquinone <=> 2-Polyprenyl-3-methyl-6-methoxy-1,4-benzoquinone. 2-Polyprenyl-6-methoxy-1,4-benzoquinone + S-Adenosyl-L-methionine <=> 2-Polyprenyl-3-methyl-6-methoxy-1,4-benzoquinone + S-Adenosyl-L-homocysteine (R08774). Catalysed by demethylmenaquinone methyltransferase / 2-methoxy-6-polyprenyl-1,4-benzoquinol methylase: ubiE.
2-Polyprenyl-3-methyl-6-methoxy-1,4-benzoquinone <=> 2-Polyprenyl-3-methyl-5-hydroxy-6-methoxy-1,4-benzoquinone. 2-Polyprenyl-3-methyl-6-methoxy-1,4-benzoquinone + Reduced acceptor + Oxygen <=> 2-Polyprenyl-3-methyl-5-hydroxy-6-methoxy-1,4-benzoquinone + Acceptor + H2O (R08775, EC 1.14.13.-). Catalysed by 3-demethoxyubiquinol 3-hydroxylase: coq7.
Links Ubiquinol and Ubiquinone. 2 Ubiquinol + Oxygen + 4 H+ <=> 2 Ubiquinone + 2 H2O + 4 H+ (R11325, EC 7.1.1.7). Catalysed by cytochrome bd ubiquinol oxidase subunit I: LAB08_R33060, LAB08_R52990; cytochrome bd ubiquinol oxidase subunit II: cydB (LAB08_R33050), cydB (LAB08_R52980).
Links Ubiquinol and Ubiquinone. 2 Ubiquinol + Oxygen + 8 H+ <=> 2 Ubiquinone + 2 H2O + 8 H+ (R11335, EC 7.1.1.3). Catalysed by cytochrome o ubiquinol oxidase subunit II: cyoA (LAB08_R08540); cytochrome o ubiquinol oxidase subunit I: cyoB (LAB08_R08550).
meso-2,6-Diaminoheptanedioate <=> UDP-N-acetylmuramoyl-L-alanyl-gamma-D-glutamyl-meso-2,6-diaminopimelate. ATP + UDP-N-acetylmuramoyl-L-alanyl-D-glutamate + meso-2,6-Diaminoheptanedioate <=> ADP + Orthophosphate + UDP-N-acetylmuramoyl-L-alanyl-gamma-D-glutamyl-meso-2,6-diaminopimelate (R02788, EC 6.3.2.13). Catalysed by UDP-N-acetylmuramoyl-L-alanyl-D-glutamate--2,6-diaminopimelate ligase: LAB08_R50790.
UDP-N-acetylmuramoyl-L-alanyl-gamma-D-glutamyl-meso-2,6-diaminopimelate <=> UDP-N-acetylmuramoyl-L-alanyl-D-glutamyl-6-carboxy-L-lysyl-D-alanyl-D-alanine. ATP + UDP-N-acetylmuramoyl-L-alanyl-gamma-D-glutamyl-meso-2,6-diaminopimelate + D-Alanyl-D-alanine <=> ADP + Orthophosphate + UDP-N-acetylmuramoyl-L-alanyl-D-glutamyl-6-carboxy-L-lysyl-D-alanyl-D-alanine (R04617, EC 6.3.2.10). Catalysed by UDP-N-acetylmuramoyl-tripeptide--D-alanyl-D-alanine ligase: LAB08_R50780.
UDP-N-acetylmuramoyl-L-alanyl-D-glutamyl-6-carboxy-L-lysyl-D-alanyl-D-alanine <=> Undecaprenyl-diphospho-N-acetylmuramoyl-L-alanyl-D-glutamyl-meso-2,6-diaminopimeloyl-D-alanyl-D-alanine. UDP-N-acetylmuramoyl-L-alanyl-D-glutamyl-6-carboxy-L-lysyl-D-alanyl-D-alanine + di-trans,poly-cis-Undecaprenyl phosphate <=> UMP + Undecaprenyl-diphospho-N-acetylmuramoyl-L-alanyl-D-glutamyl-meso-2,6-diaminopimeloyl-D-alanyl-D-alanine (R05630, EC 2.7.8.13). Catalysed by phospho-N-acetylmuramoyl-pentapeptide-transferase: LAB08_R50770.
Undecaprenyl-diphospho-N-acetylmuramoyl-L-alanyl-D-glutamyl-meso-2,6-diaminopimeloyl-D-alanyl-D-alanine <=> Undecaprenyl-diphospho-N-acetylmuramoyl-(N-acetylglucosamine)-L-alanyl-D-glutamyl-meso-2,6-diaminopimeloyl-D-alanyl-D-alanine. Undecaprenyl-diphospho-N-acetylmuramoyl-L-alanyl-D-glutamyl-meso-2,6-diaminopimeloyl-D-alanyl-D-alanine + UDP-N-acetyl-alpha-D-glucosamine <=> Undecaprenyl-diphospho-N-acetylmuramoyl-(N-acetylglucosamine)-L-alanyl-D-glutamyl-meso-2,6-diaminopimeloyl-D-alanyl-D-alanine + UDP (R05032, EC 2.4.1.227). Catalysed by UDP-N-acetylglucosamine--N-acetylmuramyl-(pentapeptide) pyrophosphoryl-undecaprenol N-acetylglucosamine transferase: murG (LAB08_R50740).
UDP-glucose <=> D-Glucose 1-phosphate. UDP-glucose + H2O <=> UMP + D-Glucose 1-phosphate (R00287, EC 3.6.1.9). Catalysed by nucleoside triphosphate diphosphatase: mazG.
UDP-glucose <=> Cellulose. UDP-glucose + Cellulose <=> UDP + Cellulose (R02889, EC 2.4.1.12). Catalysed by cellulose synthase (UDP-forming): bcsA (LAB08_R01270).
Cellobiose <=> D-Glucose. Cellobiose + H2O <=> 2 D-Glucose (R00306, EC 3.2.1.21). Catalysed by beta-glucosidase: bglX.
Cellodextrin <=> Cellobiose. Cellodextrin + (n-2) H2O <=> (n-2) D-Glucose + Cellobiose (R02887, EC 3.2.1.21). Catalysed by beta-glucosidase: bglX.
beta-D-Glucoside <=> D-Glucose. beta-D-Glucoside + H2O <=> D-Glucose + ROH (R03527, EC 3.2.1.21). Catalysed by beta-glucosidase: bglX.
D-Glucuronolactone <=> D-Glucarate. D-Glucuronolactone + NAD+ + 2 H2O <=> D-Glucarate + NADH + H+ (R02957, EC 1.2.1.3). Catalysed by aldehyde dehydrogenase (NAD+): LAB08_R20710, LAB08_R23590, LAB08_R25290, LAB08_R27920, LAB08_R28060, LAB08_R36320.
D-Glucarate <=> 5-Dehydro-4-deoxy-D-glucarate. D-Glucarate <=> 5-Dehydro-4-deoxy-D-glucarate + H2O (R02752, EC 4.2.1.40). Catalysed by glucarate dehydratase: LAB08_R22810, gudD (LAB08_R41240).
5-Dehydro-4-deoxy-D-glucarate <=> 2,5-Dioxopentanoate. 5-Dehydro-4-deoxy-D-glucarate <=> 2,5-Dioxopentanoate + H2O + CO2 (R02279, EC 4.2.1.41). Catalysed by 5-dehydro-4-deoxyglucarate dehydratase: kdgD (LAB08_R07520).
2,5-Dioxopentanoate <=> 2-Oxoglutarate. 2,5-Dioxopentanoate + NAD+ + H2O <=> 2-Oxoglutarate + NADH + H+ (R11768, EC 1.2.1.-). Catalysed by alpha-ketoglutaric semialdehyde dehydrogenase: LAB08_R07530.
D-Glucarate <=> 2-Dehydro-3-deoxy-D-glucarate. D-Glucarate <=> 2-Dehydro-3-deoxy-D-glucarate + H2O (R08056, EC 4.2.1.40). Catalysed by glucarate dehydratase: LAB08_R22810, gudD.
O-Succinyl-L-homoserine <=> 2-Oxobutanoate. O-Succinyl-L-homoserine + H2O <=> 2-Oxobutanoate + Succinate + Ammonia (R00999, EC 2.5.1.48). Catalysed by cystathionine gamma-synthase: LAB08_R29000.
O-Succinyl-L-homoserine <=> L-Homocysteine. O-Succinyl-L-homoserine + Hydrogen sulfide <=> L-Homocysteine + Succinate (R01288, EC 2.5.1.48, 2.5.1.-). Catalysed by cystathionine gamma-synthase: LAB08_R29000; O-succinylhomoserine sulfhydrylase: LAB08_R18050.
Toluate <=> cis-1,2-Dihydroxy-4-methylcyclohexa-3,5-diene-1-carboxylate. Toluate + Oxygen + NADPH + H+ <=> cis-1,2-Dihydroxy-4-methylcyclohexa-3,5-diene-1-carboxylate + NADP+ (R05291, EC 1.14.12.-). Catalysed by benzoate/toluate 1,2-dioxygenase subunit alpha: benA; benzoate/toluate 1,2-dioxygenase subunit beta: benB; benzoate/toluate 1,2-dioxygenase reductase component: LAB08_R37350.
cis-1,2-Dihydroxy-4-methylcyclohexa-3,5-diene-1-carboxylate <=> 4-Methylcatechol. cis-1,2-Dihydroxy-4-methylcyclohexa-3,5-diene-1-carboxylate + NADP+ <=> 4-Methylcatechol + CO2 + NADPH + H+ (R05293, EC 1.3.1.67). Catalysed by dihydroxycyclohexadiene carboxylate dehydrogenase: LAB08_R37340.
Indole-3-acetaldehyde <=> Indole-3-acetate. Indole-3-acetaldehyde + NAD+ + H2O <=> Indole-3-acetate + NADH + H+ (R02678, EC 1.2.1.3). Catalysed by aldehyde dehydrogenase (NAD+): LAB08_R20710, LAB08_R23590, LAB08_R25290, LAB08_R27920, LAB08_R28060, LAB08_R36320.
(Indol-3-yl)acetamide <=> Indole-3-acetate. (Indol-3-yl)acetamide + H2O <=> Indole-3-acetate + Ammonia (R03096, EC 3.5.1.4). Catalysed by amidase: LAB08_R20940, LAB08_R22550, LAB08_R51590.
3-Indoleacetonitrile <=> Indole-3-acetate. 3-Indoleacetonitrile + 2 H2O <=> Indole-3-acetate + Ammonia (R03093, EC 3.5.5.1). Catalysed by nitrilase: LAB08_R30840, LAB08_R33000.
4-Hydroxybenzoyl-CoA <=> 4-Hydroxybenzoate. 4-Hydroxybenzoyl-CoA + H2O <=> 4-Hydroxybenzoate + CoA (R01301, EC 3.1.2.23). Catalysed by 4-hydroxybenzoyl-CoA thioesterase: ybgC (LAB08_R48530).
Phenylacetyl-CoA <=> Phenylacetic acid. Phenylacetyl-CoA + H2O <=> Phenylacetic acid + CoA (R09840, EC 3.1.2.-). Catalysed by acyl-CoA thioesterase: paaI (LAB08_R41750).
3-Oxoadipate <=> 2-Maleylacetate. 3-Oxoadipate + NAD+ <=> 2-Maleylacetate + NADH + H+ (R02988, EC 1.3.1.32). Catalysed by maleylacetate reductase: LAB08_R28070.
3-Oxoadipate <=> 2-Maleylacetate. 3-Oxoadipate + NADP+ <=> 2-Maleylacetate + NADPH + H+ (R02989, EC 1.3.1.32). Catalysed by maleylacetate reductase: LAB08_R28070.
3,4-Dihydroxyphenylacetaldehyde <=> 3,4-Dihydroxyphenylacetate. 3,4-Dihydroxyphenylacetaldehyde + NAD+ + H2O <=> 3,4-Dihydroxyphenylacetate + NADH + H+ (R03300, EC 1.2.1.39). Catalysed by phenylacetaldehyde dehydrogenase: LAB08_R21130, LAB08_R21680, LAB08_R38900, LAB08_R42360.
3-Hydroxyanthranilate <=> Cinnavalininate. 2 3-Hydroxyanthranilate + 4 Oxygen <=> Cinnavalininate + 2 Superoxide + 2 Hydrogen peroxide + 2 H+ (R02670, EC 1.11.1.21, 1.11.1.6). Catalysed by catalase: katE (LAB08_R00620), LAB08_R38670, LAB08_R39880, LAB08_R54500; catalase-peroxidase: katG.
Nicotinate D-ribonucleotide <=> Nicotinate. Nicotinate D-ribonucleotide + Diphosphate + ADP + Orthophosphate <=> Nicotinate + 5-Phospho-alpha-D-ribose 1-diphosphate + ATP + H2O + H+ (R01724, EC 6.3.4.21). Catalysed by nicotinate phosphoribosyltransferase: pncB (LAB08_R05070).
Nicotinate D-ribonucleotide <=> Deamino-NAD+. Deamino-NAD+ + H2O <=> AMP + Nicotinate D-ribonucleotide (R03004, EC 3.6.1.22, 3.6.1.9). Catalysed by NAD+ diphosphatase: nudC (LAB08_R27210); nucleoside triphosphate diphosphatase: mazG.
Nicotinate D-ribonucleotide <=> Nicotinate D-ribonucleoside. Nicotinate D-ribonucleotide + H2O <=> Nicotinate D-ribonucleoside + Orthophosphate (R03346, EC 3.1.3.5). Catalysed by 5'-nucleotidase: LAB08_R43550; 5'/3'-nucleotidase: surE, LAB08_R40860.
NAD+ <=> NADP+. ATP + NAD+ <=> ADP + NADP+ (R00104, EC 2.7.1.23). Catalysed by NAD+ kinase: LAB08_R31750.
NAD+ <=> NADP+. NADPH + NAD+ <=> NADP+ + NADH (R00112, EC 1.6.1.1). Catalysed by NAD(P) transhydrogenase: sthA (LAB08_R17010).
NAD+ <=> NADP+. NADPH + NAD+ + H+ <=> NADP+ + NADH + H+ (R13176, EC 7.1.1.1). Catalysed by proton-translocating NAD(P)+ transhydrogenase subunit alpha: LAB08_R01070, LAB08_R01080; proton-translocating NAD(P)+ transhydrogenase subunit beta: LAB08_R01060.
dGDP <=> dGTP. dGTP + Pyruvate <=> dGDP + Phosphoenolpyruvate (R01858, EC 2.7.1.40). Catalysed by pyruvate kinase: pyk.
dGDP <=> dGMP. ATP + dGMP <=> ADP + dGDP (R02090, EC 2.7.4.8). Catalysed by guanylate kinase: gmk.
dCDP <=> dCMP. ATP + dCMP <=> ADP + dCDP (R01665, EC 2.7.4.25). Catalysed by CMP/dCMP kinase: cmk.
4-Methyl-2-oxopentanoate <=> L-Leucine. L-Leucine + H2O + NAD+ <=> 4-Methyl-2-oxopentanoate + Ammonia + NADH + H+ (R01088, EC 1.4.1.9). Catalysed by leucine dehydrogenase: LAB08_R08320.
Links Enzyme N6-(lipoyl)lysine + 4-Methyl-2-oxopentanoate and [Dihydrolipoyllysine-residue (2-methylpropanoyl)transferase] S-(3-methylbutanoyl)dihydrolipoyllysine. 4-Methyl-2-oxopentanoate + Enzyme N6-(lipoyl)lysine <=> [Dihydrolipoyllysine-residue (2-methylpropanoyl)transferase] S-(3-methylbutanoyl)dihydrolipoyllysine + CO2 (R01702, EC 1.2.4.4). Catalysed by 2-oxoisovalerate dehydrogenase E1 component subunit alpha: LAB08_R32640; 2-oxoisovalerate dehydrogenase E1 component subunit beta: LAB08_R32650.
GDP-mannose <=> GDP-D-mannuronate. GDP-mannose + H2O + 2 NAD+ <=> GDP-D-mannuronate + 2 NADH + 2 H+ (R00880, EC 1.1.1.132). Catalysed by GDP-mannose 6-dehydrogenase: LAB08_R50410.
GDP-D-mannuronate <=> (beta-D-Mannuronate)n. GDP-D-mannuronate + (beta-D-Mannuronate)n <=> (beta-D-Mannuronate)n + GDP (R08692, EC 2.4.1.33). Catalysed by mannuronan synthase: LAB08_R50420; mannuronan synthase: LAB08_R50430.
(beta-D-Mannuronate)n <=> (Alginate)n (R08693, EC 5.1.3.37). Catalysed by mannuronan 5-epimerase: algG (LAB08_R50460).
(Alginate)n <=> Oligouronide with 4-deoxy-alpha-L-erythro-hex-4-enopyranuronosyl group (R03706, EC 4.2.2.3). Catalysed by poly(beta-D-mannuronate) lyase: LAB08_R50480.
L-Alanine <=> D-Alanine (R00401, EC 5.1.1.1). Catalysed by alanine racemase: alr (LAB08_R58900).
(1R,6S)-1,6-Dihydroxycyclohexa-2,4-diene-1-carboxylate <=> Benzoate. Benzoate + NADPH + H+ + Oxygen <=> (1R,6S)-1,6-Dihydroxycyclohexa-2,4-diene-1-carboxylate + NADP+ (R05622, EC 1.14.12.10). Catalysed by benzoate/toluate 1,2-dioxygenase subunit alpha: benA; benzoate/toluate 1,2-dioxygenase subunit beta: benB; benzoate/toluate 1,2-dioxygenase reductase component: LAB08_R37350.
Formate <=> CO2. Formate + NAD+ <=> H+ + CO2 + NADH (R00519, EC 1.17.1.9). Catalysed by formate dehydrogenase major subunit: fdhF (LAB08_R09010), fdnG (LAB08_R29820); formate dehydrogenase iron-sulfur subunit: LAB08_R09020, fdxH (LAB08_R29810); formate dehydrogenase subunit delta: LAB08_R09000; formate dehydrogenase subunit gamma: LAB08_R09030, LAB08_R29800.
4-Guanidinobutanamide <=> 4-Guanidinobutanoate. 4-Guanidinobutanamide + H2O <=> 4-Guanidinobutanoate + Ammonia (R03180, EC 3.5.1.4). Catalysed by amidase: LAB08_R20940, LAB08_R22550, LAB08_R51590.
4-Guanidinobutanoate <=> 4-Aminobutanoate. 4-Guanidinobutanoate + H2O <=> 4-Aminobutanoate + Urea (R01990, EC 3.5.3.7). Catalysed by guanidinobutyrase: speB (LAB08_R14170).
5-Guanidino-2-oxopentanoate <=> 4-Guanidinobutanal. 5-Guanidino-2-oxopentanoate <=> 4-Guanidinobutanal + CO2 (R03178, EC 4.1.1.75). Catalysed by 5-guanidino-2-oxopentanoate decarboxylase: LAB08_R27900.
4-Guanidinobutanal <=> 4-Guanidinobutanoate. 4-Guanidinobutanal + NAD+ + H2O <=> 4-Guanidinobutanoate + NADH + H+ (R03177, EC 1.2.1.54). Catalysed by 4-guanidinobutyraldehyde dehydrogenase / NAD-dependent aldehyde dehydrogenase: LAB08_R23230, LAB08_R33490, LAB08_R58990.
L-Arginine <=> 5-Guanidino-2-oxopentanoate. L-Arginine + Pyruvate <=> 5-Guanidino-2-oxopentanoate + L-Alanine (R08197, EC 2.6.1.84). Catalysed by arginine:pyruvate transaminase: LAB08_R27020, LAB08_R27910, LAB08_R28150.
Indole <=> L-Tryptophan. L-Serine + Indole <=> L-Tryptophan + H2O (R00674, EC 4.2.1.20). Catalysed by tryptophan synthase alpha chain: LAB08_R00980; tryptophan synthase beta chain: trpB.
3-Dehydroshikimate <=> Shikimate. Shikimate + PQQ <=> 3-Dehydroshikimate + PQQH2 (R02415, EC 1.1.5.8). Catalysed by quinate dehydrogenase (quinone): LAB08_R55560.
3-Dehydroshikimate <=> Shikimate. Shikimate + NAD+ <=> 3-Dehydroshikimate + NADH + H+ (R06847, EC 1.1.1.24). Catalysed by quinate/shikimate dehydrogenase (NAD+): LAB08_R53100.
Pyridoxal phosphate <=> Pyridoxamine phosphate. Pyridoxamine phosphate + H2O + Oxygen <=> Pyridoxal phosphate + Ammonia + Hydrogen peroxide (R00277, EC 1.4.3.5). Catalysed by pyridoxamine 5'-phosphate oxidase: pdxH.
Pyridoxamine phosphate <=> Pyridoxamine. ATP + Pyridoxamine <=> ADP + Pyridoxamine phosphate (R02493, EC 2.7.1.35). Catalysed by pyridoxine kinase: pdxY.
D-Glucono-1,5-lactone <=> D-Glucose. D-Glucose + Ubiquinone <=> D-Glucono-1,5-lactone + Ubiquinol (R06620, EC 1.1.5.2). Catalysed by quinoprotein glucose dehydrogenase: LAB08_R09750.
D-Gluconic acid <=> 6-Phospho-D-gluconate. ATP + D-Gluconic acid <=> ADP + 6-Phospho-D-gluconate (R01737, EC 2.7.1.12). Catalysed by gluconokinase: LAB08_R47920.
O-Phospho-L-serine <=> L-Cysteine. O-Phospho-L-serine + Hydrogen sulfide <=> L-Cysteine + Orthophosphate (R07274, EC 2.5.1.47). Catalysed by cysteine synthase: LAB08_R11770, cysK.
Tryptamine <=> Indole-3-acetaldehyde. Tryptamine + H2O + Oxygen <=> Indole-3-acetaldehyde + Ammonia + Hydrogen peroxide (R02173, EC 1.4.3.4). Catalysed by monoamine oxidase: LAB08_R56770.
